A KEGG organism pathway
Organism: Flavobacterium sp. WV_118_3 (Prokaryotes > Bacteria > Bacteroidota > Flavobacterium)
Genes are placed on KEGG's reference pathway by orthology. The organism may not use every step.
Only part of this genome's gene assignments is listed here.

Reactions
4-Fumarylacetoacetate => Fumarate + Acetoacetate. Acetoacetate + Fumarate <=> 4-Fumarylacetoacetate + H2O (R01364, EC 3.7.1.2). Catalysed by fumarylacetoacetase: fahA (ABFU83_08410).

This pathway is Styrene degradation - Flavobacterium sp. WV_118_3.
KEGG pathway flr00643
Class: Metabolism > Xenobiotics biodegradation and metabolism
